Phenylalanine metabolism in Staphylococcus aureus subsp aureus Mu3
Subsystem of AGORA2 Staphylococcus aureus subsp aureus Mu3, a genome-scale metabolic model of Staphylococcus aureus subsp aureus Mu3, version 2.01. It holds 11 reactions and 11 genes.

reaction | equation | compartment | EC | gene rule | PMID
DDPA: 3-deoxy-D-arabino-heptulosonate 7-phosphate synthetase | D-Erythrose 4-phosphate + H2O + Phosphoenolpyruvate → 2-Dehydro-3-deoxy-D-arabino-heptonate 7-phosphate + phosphate | cytosol | 4.1.2.15 | unknown genes and SAHV_RS09205 | -
DHQS: 3-dehydroquinate synthase | 2-Dehydro-3-deoxy-D-arabino-heptonate 7-phosphate → 3-Dehydroquinate + phosphate | cytosol | 4.2.3.4 | SAHV_RS07755 | -
DHQTi: 3-dehydroquinate dehydratase, irreversible | 3-Dehydroquinate → 3-Dehydroshikimate + H2O | cytosol | 4.2.1.10 | SAHV_RS04390 | -
SHK3Dr: shikimate dehydrogenase | 3-Dehydroshikimate + H+ + NADPH ⇌ NADP+ + Shikimate | cytosol | 1.1.1.25 | SAHV_RS08445 | -
SHKK: shikimate kinase | ATP + Shikimate → ADP + H+ + Shikimate 5-phosphate | cytosol | 2.7.1.71 | 418127.6.1562_1.peg | -
PSCVT: 3-phosphoshikimate 1-carboxyvinyltransferase | Phosphoenolpyruvate + Shikimate 5-phosphate ⇌ 5-O-(1-Carboxyvinyl)-3-phosphoshikimate + phosphate | cytosol | 2.5.1.19 | 418127.6.1489_6.peg | -
CHORS: chorismate synthase | 5-O-(1-Carboxyvinyl)-3-phosphoshikimate → chorismate + phosphate | cytosol | 4.2.3.5 | 418127.6.1491.peg | -
CHORM: chorismate mutase | chorismate → Prephenate | cytosol | 5.4.99.5 | 418127.6.1770_10.peg | -
LARGNAT: L-arogenate:2-oxoglutarate aminotransferase | L-Arogenate + Oxaloacetate ⇌ L-aspartate + Prephenate | cytosol | 2.6.1.57 | 418127.6.1976_21.peg or 418127.6.729_17.peg | -
PPNDH: prephenate dehydratase | H+ + Prephenate → CO2 + H2O + keto-phenylpyruvate | cytosol | 4.2.1.51 | 418127.6.1955_13.peg | -
PHETA1: Phenylalanine Transaminase | 2-Oxoglutarate + L-phenylalanine ⇌ L-glutamate + keto-phenylpyruvate | cytosol | 2.6.1.1, 2.6.1.42, 2.6.1.5, 2.6.1.57, 2.6.1.58, 2.6.1.9 | 418127.6.1976_21.peg or 418127.6.729_17.peg | -